One subsystem of filtered-Reactions.tbl (DriesClose/Validation-PaRMMoSaHN), a genome-scale metabolic model of an organism or community that the file does not name: 4 reactions and 5 genes.

reaction | equation | compartment | EC | gene rule | PMID
glyoxylate carboxy-lyase (dimerizing; tartronate-semialdehyde-forming) | H+ + 2 Glyoxalate => CO2 + Tartronate semialdehyde | cytosol | 4.1.1.47 | MAHDIM_06735 or MAHDIM_06895 or MAHDIM_11745 | -
(R)-Glycerate:NAD+ oxidoreductase | H+ + Tartronate semialdehyde + NADH => NAD + Glycerate | cytosol | 1.1.1.60 | MAHDIM_12565 | -
ATP:(R)-glycerate 2-phosphotransferase | ATP + Glycerate => H+ + ADP + 2-Phospho-D-glycerate | cytosol | 2.7.1.31 | MAHDIM_05030 | -
(R)-Glycerate:NADP+ oxidoreductase | H+ + Tartronate semialdehyde + NADPH => NADP + Glycerate | cytosol | 1.1.1.60 | MAHDIM_12565 | -

Subsystem: glycolate and glyoxylate degradation I